One subsystem of Path2Models BMID000000142664, a genome-scale metabolic model of Chlamydia trachomatis F/SW5: 5 reactions and 6 genes.
The model assigns no subsystems; reactions are grouped by the KEGG pathway of their KEGG reaction, so a group may be only a fragment of its pathway. Arrows are two-way because the pipeline did not curate directions.

1. ATP:L-aspartate 4-phosphotransferase, EC 2.7.2.4
   ATP + L-aspartate(1-) <=> 4-phosphonato-L-aspartic acid(2-) + ADP  (intracellular)
   Genes: FSW5_3671 or MetaCyc_GJU4_383_MONOMER or MetaCyc_GJU4_713_MONOMER

2. L-Aspartate-4-semialdehyde:NADP+ oxidoreductase (phosphorylating), EC 1.2.1.11
   H(+) + 4-phosphonato-L-aspartic acid(2-) + NADPH <=> L-aspartate 4-semialdehyde + NADP(+) + phosphate  (intracellular)
   Genes: FSW5_3681 or MetaCyc_GJU4_384_MONOMER

3. L-homoserine:NADP+ oxidoreductase, EC 1.1.1.3
   H(+) + L-aspartate 4-semialdehyde + NADPH <=> L-homoserine zwitterion + NADP(+)  (intracellular)
   Genes: MetaCyc_GJU4_383_MONOMER

4. 5-Methyltetrahydrofolate:L-homocysteine S-methyltransferase, EC 2.1.1.13, 2.1.1.14
   L-methionine zwitterion + (6S)-5,6,7,8-tetrahydrofolate <=> homocysteine zwitterion + 5-methyltetrahydrofolate(2-)  (intracellular)

5. L-cysteate:2-oxoglutarate aminotransferase, EC 2.6.1.1
   2-oxoglutarate + L-cysteate(1-) <=> 3-sulfonatopyruvate(2-) + L-glutamate  (intracellular)
   Genes: MetaCyc_GJU4_672_MONOMER

Subsystem: Cysteine and methionine metabolism